pseudo reaction in an organism or community that the file does not name
Subsystem of Model Exported from COBRA Toolbox (emilpaulitz/PCM), a genome-scale metabolic model of an organism or community that the file does not name. It holds 20 reactions.

reaction | equation | compartment | EC | gene rule | PMID
PigmentPool (biomass) | 0.1305 beta-Carotene + [PR010401] Chlorophyll_a + 0.3212 [PR010401] Chlorophyll_b + 0.1 (3Z)-Phytochromobilin + 0.0112 Zeaxanthin + 0.0112 Antheraxanthin + 0.1497 Lutein + 0.0596 neoxanthin + 0.0112 Violaxanthin + 0.1 epsilon-Carotene + 0.1 7,8-Dihydro-beta-carotene => Pigments | chloroplast | - | - | -
BiomassRxn (biomass) | 5 H2O, water + 10 Adenosine 5-triphosphate + 6 NADPH + 2.5 O2, oxygen + Glucose + 5 H+, proton + Lipid + NAD+ + Nucleotides lump metabolite + Secondary metabolites and precursors prod. in chloroplast + Pigments + Proteins + Starch, X+5 glucose units => 5 NADP+ + 10 Adenosine 5-diphosphate + 10 Orthophosphate | chloroplast | - | - | -
ProteinPool (biomass) | 0.301 L-Alanyl-tRNA + 0.225 L-Lysyl-tRNA + 0.377 L-Leucyl-tRNA + 0.262 L-Arginyl-tRNA(Arg) + 0.147 Glutaminyl-tRNA + 0.267 Glycyl-tRNA(Gly) + 0.094 L-Methionyl-tRNA + 0.341 L-Seryl-tRNA(Ser) + 0.257 L-Valyl-tRNA(Val) + 0.122 L-Prolyl-tRNA(Pro) + 0.105 L-Tyrosyl-tRNA(Tyr) + 0.209 L-Aspartyl-tRNA(Asp) + 0.252 L-Glutamyl-tRNA(Glu) + 0.094 L-Histidyl-tRNA(His) + 0.192 L-Threonyl-tRNA(Thr) + 0.073 L-Cysteinyl-tRNA(Cys) + 0.194 L-Isoleucyl-tRNA(Ile) + 0.162 L-Asparaginyl-tRNA(Asn) + 0.156 L-Phenylalanyl-tRNA(Phe) + 0.502 L-Tryptophanyl-tRNA(Trp) => 0.105 tRNA(Tyr) + 0.301 tRNA(Ala) + 0.262 tRNA(Arg) + 0.162 tRNA(Asn) + 0.209 tRNA(Asp) + 0.073 tRNA(Cys) + 0.147 tRNA(Gln) + 0.267 tRNA(Gly) + 0.094 tRNA(His) + 0.194 tRNA(Ile) + 0.377 tRNA(Leu) + 0.225 tRNA(Lys) + 0.094 tRNA(Met) + 0.156 tRNA(Phe) + 0.122 tRNA(Pro) + 0.341 tRNA(Ser) + 0.192 tRNA(Thr) + 0.502 tRNA(Trp) + 0.257 tRNA(Val) + Proteins + 0.252 tRNA(Glu) | chloroplast | - | - | -
ATP pyrophosphohydrolase | H2O, water + Adenosine 5-triphosphate + 0.448643 prot_standard => Adenosine 5-monophosphate + Diphosphate, Pyrophosphate + H+, proton | chloroplast | 3.1.4.1, 3.6.1.8, 3.6.1.9 | - | -
NADPH:NAD+ oxidoreductase | NADPH + NAD+ + 0.448643 prot_standard => NADH + NADP+ | chloroplast | 1.6.1.1, 1.6.1.2, 1.6.1.3 | - | -
NADPH:NAD+ oxidoreductase (reversible) | NADH + NADP+ + 0.448643 prot_standard => NADPH + NAD+ | chloroplast | 1.6.1.1, 1.6.1.2, 1.6.1.3 | - | -
Convert general glucose to alpha-glucose | Glucose + 0.448643 prot_standard => alpha-D-Glucose | chloroplast | - | - | -
Convert general glucose to beta-glucose | Glucose + 0.448643 prot_standard => beta-D-Glucose | chloroplast | - | - | -
Pool for B6 vitamers | Pyridoxal phosphate + Pyridoxal + Pyridoxine + Pyridoxamine + Pyridoxine phosphate + Pyridoxamine phosphate => B6 vitamers | chloroplast | - | - | -
Pool for B6 vitamers (reversible) | B6 vitamers => Pyridoxal phosphate + Pyridoxal + Pyridoxine + Pyridoxamine + Pyridoxine phosphate + Pyridoxamine phosphate | chloroplast | - | - | -
precursorPool (biomass) | B6 vitamers [chloroplast] + 0.1 FAD; Flavin adenine dinucleotide [chloroplast] + 0.1 Glutathione [chloroplast] + 0.1 FMN; Riboflavin-5-phosphate [chloroplast] + 0.1 5,6,7,8-Tetrahydrofolate [chloroplast] + 0.1 Riboflavin [cytosol] + 0.1 Geranyl_diphosphate [chloroplast] + 0.1 Geranylgeranyl_diphosphate [chloroplast] + 0.1 4-Aminobenzoate; p-ABA [cytosol] + 0.1 Isochorismate [cytosol] + 0.1 Thiamin monophosphate [chloroplast] + 0.1 Phylloquinone [chloroplast] + 0.1 alpha-Tocopherol [cytosol] + 0.1 Tetrahydropteroyltri-L-glutamate [chloroplast] + 0.1 S-Sulfo-L-cysteine [chloroplast] + 0.1 ent-Kaurene [cytosol] + 0.1 Strigol [cytosol] + 0.1 Plastoquinone-9 [chloroplast] + 0.1 Xanthoxin [cytosol] + 0.1 trans-Zeatin riboside [cytosol] + 0.1 Isoprene [chloroplast] + 0.1 Melatonin precursor export pseudo metabolite [chloroplast] => Secondary metabolites and precursors prod. in chloroplast [chloroplast] | several | - | - | -
precursorPool (biomass) (reversible) | Secondary metabolites and precursors prod. in chloroplast [chloroplast] => B6 vitamers [chloroplast] + 0.1 FAD; Flavin adenine dinucleotide [chloroplast] + 0.1 Glutathione [chloroplast] + 0.1 FMN; Riboflavin-5-phosphate [chloroplast] + 0.1 5,6,7,8-Tetrahydrofolate [chloroplast] + 0.1 Riboflavin [cytosol] + 0.1 Geranyl_diphosphate [chloroplast] + 0.1 Geranylgeranyl_diphosphate [chloroplast] + 0.1 4-Aminobenzoate; p-ABA [cytosol] + 0.1 Isochorismate [cytosol] + 0.1 Thiamin monophosphate [chloroplast] + 0.1 Phylloquinone [chloroplast] + 0.1 alpha-Tocopherol [cytosol] + 0.1 Tetrahydropteroyltri-L-glutamate [chloroplast] + 0.1 S-Sulfo-L-cysteine [chloroplast] + 0.1 ent-Kaurene [cytosol] + 0.1 Strigol [cytosol] + 0.1 Plastoquinone-9 [chloroplast] + 0.1 Xanthoxin [cytosol] + 0.1 trans-Zeatin riboside [cytosol] + 0.1 Isoprene [chloroplast] + 0.1 Melatonin precursor export pseudo metabolite [chloroplast] | several | - | - | -
nucelotidePool (biomass) | 0.31 dATP + 0.18 dGTP + 0.19 dCTP + 0.16 dTTP + 0.16 dUTP => Nucleotides lump metabolite | chloroplast | - | - | -
nucelotidePool (biomass) (reversible) | Nucleotides lump metabolite => 0.31 dATP + 0.18 dGTP + 0.19 dCTP + 0.16 dTTP + 0.16 dUTP | chloroplast | - | - | -
Magnesium Exchange | Magnesium_cation [cytosol] => Magnesium_cation [chloroplast] | several | - | - | -
Magnesium Exchange (reversible) | Magnesium_cation [chloroplast] => Magnesium_cation [cytosol] | several | - | - | -
Boundary reactions, chloroplast, leaves the system: H2O, water; H+, proton; beta-Ionone; (2E,4E,6E)-7-Hydroxy-4-methylhepta-2,4,6-trienal.